Lipopolysaccharide Biosynthesis / Recycling in Helicobacter pullorum MIT 98 5489
Subsystem of EMBL GEMs Helicobacter pullorum MIT 98 5489, a genome-scale metabolic model of Helicobacter pullorum MIT 98 5489. It holds 31 reactions and 18 genes.
The model file names no subsystems; reactions are grouped by the subsystem or pathway that their identifiers have in BiGG, VMH, KEGG or MetaCyc, so a group may be only a fragment of its pathway.

reaction | equation | compartment | EC | gene rule | PMID
KDO(2)-lipid IV A transport via ABC system (periplasm to extracellular) | ATP [cytosol] + H2O [cytosol] + KDO(2)-lipid IV(A) [periplasm] -> ADP [cytosol] + H+ [cytosol] + Phosphate [cytosol] + KDO(2)-lipid IV(A) [extracellular space] | several | - | - | -
3-deoxy -D-manno-octulosonic -acid 8-phosphate synthase | D-Arabinose 5-phosphate + H2O + Phosphoenolpyruvate -> 3-Deoxy-D-manno-octulosonate 8-phosphate + Phosphate | cytosol | 2.5.1.55 | WP_005022027.1 | -
3-deoxy-manno-octulosonate-8-phosphatase | H2O + 3-Deoxy-D-manno-octulosonate 8-phosphate -> 3-Deoxy-D-manno-2-octulosonate + Phosphate | cytosol | 3.1.3.45 | EL247_RS00810 | -
Sedoheptulose 7-phosphate isomerase | Sedoheptulose 7-phosphate -> D-Glycero-D-manno-heptose 7-phosphate | cytosol | 5.3.1.28 | gmhA | -
D-glycero-D-manno-heptose 7-phosphate kinase | ATP + D-Glycero-D-manno-heptose 7-phosphate -> ADP + D-Glycero-D-manno-heptose 1,7-bisphosphate + H+ | cytosol | - | zupT or WP_040499767.1 | -
D-glycero-D-manno-heptose 1,7-bisphosphate phosphatase | D-Glycero-D-manno-heptose 1,7-bisphosphate + H2O -> D-Glycero-D-manno-heptose 1-phosphate + Phosphate | cytosol | - | EL247_RS00275 | -
D-glycero-D-manno-hepose 1-phosphate adenyltransferase | ATP + D-Glycero-D-manno-heptose 1-phosphate + H+ -> ADP-D-glycero-D-manno-heptose + Diphosphate | cytosol | 2.7.7.70 | zupT or WP_040499767.1 | -
ADP-D-glycero-D-manno-heptose epimerase | ADP-D-glycero-D-manno-heptose -> ADP-L-glycero-D-manno-heptose | cytosol | 5.1.3.20 | WP_005021789.1 | -
Heptosyltransferase I (LPS core synthesis) | ADP-L-glycero-D-manno-heptose + KDO(2)-lipid (A) -> ADP + H+ + Heptosyl-kdo2-lipidA | cytosol | 2.4 | - | -
Heptosyltransferase II (LPS core synthesis) | ADP-L-glycero-D-manno-heptose + Heptosyl-kdo2-lipidA -> ADP + H+ + Heptosyl-heptosyl-kdo2-lipidA | cytosol | 2 | WP_005022363.1 | -
Glucosyltransferase (LPS core synthesis) (glucosyl-(1->4Hep1)-heptosyl-(1->3)-heptosyl-(1->5)-kdo2-lipidA) | Heptosyl-heptosyl-kdo2-lipidA + UDPglucose -> H+ + UDP + Glucosyl-heptosyl-heptosyl-kdo2-lipidA | cytosol | - | WP_005023256.1 | -
Heptosyltransferase (LPS core synthesis) (heptosyl-(1->3Hep2)-glucosyl-(1->4Hep1)-heptosyl-(1->3)-heptosyl-(1->5)-kdo2-lipidA) | ADP-L-glycero-D-manno-heptose + Glucosyl-heptosyl-heptosyl-kdo2-lipidA -> ADP + H+ + Heptosyl-glucosyl-heptosyl-heptosyl-kdo2-lipidA | cytosol | - | WP_005023259.1 | -
Geobacter metallireucens modelified lipid A transport via ABC system (periplasm) | ATP [cytosol] + H2O [cytosol] + Heptosyl-glucosyl-heptosyl-heptosyl-kdo2-lipidA [cytosol] -> ADP [cytosol] + H+ [cytosol] + Phosphate [cytosol] + Heptosyl-glucosyl-heptosyl-heptosyl-kdo2-lipidA [periplasm] | several | - | WP_005020806.1 | -
4-amino-4-deoxy-L-arabinotransferase (LPS lipid A modification, periplasmic face of membrane)) | Undecaprenyl phosphate-4-amino-4-deoxy-L-arabinose + Heptosyl-glucosyl-heptosyl-heptosyl-kdo2-lipidA -> Undecaprenyl phosphate + 4-Amino-4-deoxy-L-arabinose modified core oligosaccharide lipid A (G. metallireducens, variant 1) | periplasm | - | - | -
G. metallireducens core lipid A transport via ABC system (periplasm to extracellular) | ATP [cytosol] + H2O [cytosol] + 4-Amino-4-deoxy-L-arabinose modified core oligosaccharide lipid A (G. metallireducens, variant 1) [periplasm] -> ADP [cytosol] + H+ [cytosol] + Phosphate [cytosol] + 4-Amino-4-deoxy-L-arabinose modified core oligosaccharide lipid A (G. metallireducens, variant 1) [extracellular space] | several | - | - | -
Undecaprenyl phosphate transport (cytoplasm to periplasm) | Undecaprenyl phosphate [periplasm] -> Undecaprenyl phosphate [cytosol] | several | - | - | -
UDP-N-acetylglucosamine acyltransferase | (R)-3-Hydroxytetradecanoyl-[acyl-carrier protein] + UDP-N-acetyl-D-glucosamine <-> Acyl carrier protein + UDP-3-O-(3-hydroxytetradecanoyl)-N-acetylglucosamine | cytosol | 2.3.1.129 | - | -
UDP-3-O-acetylglucosamine deacetylase | H2O + UDP-3-O-(3-hydroxytetradecanoyl)-N-acetylglucosamine -> Acetate + UDP-3-O-(3-hydroxytetradecanoyl)-D-glucosamine | cytosol | 3.5.1.108 | - | -
UDP-3-O-(3-hydroxymyristoyl)glucosamine acyltransferase | (R)-3-Hydroxytetradecanoyl-[acyl-carrier protein] + UDP-3-O-(3-hydroxytetradecanoyl)-D-glucosamine -> Acyl carrier protein + H+ + UDP-2,3-bis(3-hydroxytetradecanoyl)glucosamine | cytosol | 2.3.1.191 | - | -
Lipid A disaccaride synthase | 2,3-Bis(3-hydroxytetradecanoyl)-beta-D-glucosaminyl 1-phosphate + UDP-2,3-bis(3-hydroxytetradecanoyl)glucosamine -> H+ + Lipid A Disaccharide + UDP | cytosol | 2.4.1.182 | - | -
Tetraacyldisaccharide 4'kinase | ATP + Lipid A Disaccharide -> ADP + H+ + 2,3,2'3'-Tetrakis(beta-hydroxymyristoyl)-D-glucosaminyl-1,6-beta-D-glucosamine 1,4'-bisphosphate | cytosol | 2.7.1.130 | EL247_RS06245 | -
3-deoxy-D-manno-octulosonic acid transferase | CMP-3-deoxy-D-manno-octulosonate + 2,3,2'3'-Tetrakis(beta-hydroxymyristoyl)-D-glucosaminyl-1,6-beta-D-glucosamine 1,4'-bisphosphate -> CMP + H+ + KDO-lipid IV(A) | cytosol | 2.4.99.12 | - | -
3-deoxy-D-manno-octulosonic acid transferase | CMP-3-deoxy-D-manno-octulosonate + KDO-lipid IV(A) -> CMP + H+ + KDO(2)-lipid IV(A) | cytosol | 2.4.99.13 | - | -
Endotoxin Synthesis (lauroyl transferase) | Dodecanoyl-ACP (n-C12:0ACP) + KDO(2)-lipid IV(A) -> Acyl carrier protein + KDO(2)-lipid IV(A) with laurate | cytosol | 2.3.1.241 | WP_040500142.1 | -
Endotoxin Synthesis (myristoyl transferase) | KDO(2)-lipid IV(A) with laurate + Myristoyl-ACP (n-C14:0ACP) -> Acyl carrier protein + KDO(2)-lipid (A) | cytosol | 2.3.1.243 | - | -
Lipid A transport via ABC system (periplasm) | ATP [cytosol] + H2O [cytosol] + KDO(2)-lipid (A) [cytosol] -> ADP [cytosol] + H+ [cytosol] + Phosphate [cytosol] + KDO(2)-lipid (A) [periplasm] | several | - | WP_005020685.1 or WP_005020806.1 | -
Lipid A transport via vector (periplasm to extracellular) | KDO(2)-lipid (A) [periplasm] -> KDO(2)-lipid (A) [extracellular space] | several | - | - | -
UDP-sugar hydrolase | H2O + UDP-2,3-bis(3-hydroxytetradecanoyl)glucosamine -> 2 H+ + 2,3-Bis(3-hydroxytetradecanoyl)-beta-D-glucosaminyl 1-phosphate + UMP | cytosol | 3.6.1.54 | - | -
UDP-glucuronate C-4'' decarboxylase | NAD+ + UDP-D-glucuronate -> CO2 + NADH + UDP-4-keto-pyranose | cytosol | 1.1.1.305 | WP_005022524.1 | -
UDP-4''-ketopentose:UDP-4-amino-4-deoxy-L-arabinose aminotransferase | L-Glutamate + UDP-4-keto-pyranose <-> 2-Oxoglutarate + Uridine 5''-diphospho-{beta}-4-deoxy-4-amino-L-arabinose | cytosol | 2.6.1.87 | EL247_RS06240 or WP_005021947.1 or WP_005022485.1 | -
Transport (cytoplasm to periplasm) | Undecaprenyl phosphate-4-amino-4-deoxy-L-arabinose [cytosol] -> Undecaprenyl phosphate-4-amino-4-deoxy-L-arabinose [periplasm] | several | - | - | -

Genes: WP_005021789.1, WP_040500142.1, WP_005023256.1, WP_005020806.1, zupT, WP_040499767.1, EL247_RS00275, WP_005022363.1, WP_005023259.1, EL247_RS00810, WP_005022027.1, WP_005020685.1, gmhA, EL247_RS06245, WP_005022524.1, EL247_RS06240, WP_005021947.1, WP_005022485.1